A KEGG organism pathway
Organism: Bradyrhizobium lupini (Prokaryotes > Bacteria > Alphaproteobacteria > Bradyrhizobium)
The steps and any description are KEGG's general ones. This genome's genes are matched to them by orthology.
Only part of this genome's gene assignments is listed here.

Reaction sequence 1 (genes listed for only part of it):
Step 1: Pyruvate => (S)-2-Acetolactate. (S)-2-Acetolactate + CO2 <=> 2 Pyruvate (R00226, EC 2.2.1.6). Catalysed by acetolactate synthase I/II/III large subunit: AB3L03_20905; acetolactate synthase I/III small subunit: ilvN (AB3L03_26820).
Step 2: (S)-2-Acetolactate <=> 3-Hydroxy-3-methyl-2-oxobutanoic acid (R05071, EC 1.1.1.86). Catalysed by ketol-acid reductoisomerase: ilvC (AB3L03_26840).
Step 3: 3-Hydroxy-3-methyl-2-oxobutanoic acid => (R)-2,3-Dihydroxy-3-methylbutanoate. (R)-2,3-Dihydroxy-3-methylbutanoate + NADP+ <=> 3-Hydroxy-3-methyl-2-oxobutanoic acid + NADPH + H+ (R04440, EC 1.1.1.86). Catalysed by ketol-acid reductoisomerase: ilvC.
* Alternative to steps 2-3: (S)-2-Acetolactate => (R)-2,3-Dihydroxy-3-methylbutanoate. (R)-2,3-Dihydroxy-3-methylbutanoate + NADP+ <=> (S)-2-Acetolactate + NADPH + H+ (R04439, EC 1.1.1.86). Catalysed by ketol-acid reductoisomerase: ilvC.
Step 4: (R)-2,3-Dihydroxy-3-methylbutanoate => 3-Methyl-2-oxobutanoic acid. (R)-2,3-Dihydroxy-3-methylbutanoate <=> 3-Methyl-2-oxobutanoic acid + H2O (R04441, EC 4.2.1.9). Catalysed by dihydroxy-acid dehydratase: ilvD (AB3L03_29525), ilvD (AB3L03_36625), ilvD (AB3L03_37420).
Step 5: 3-Methyl-2-oxobutanoic acid <=> L-Valine. Reaction R01214.
Step 6: New starting compound: 2-Oxobutanoate => (S)-2-Aceto-2-hydroxybutanoate. Pyruvate + 2-Oxobutanoate <=> (S)-2-Aceto-2-hydroxybutanoate + CO2 (R08648, EC 2.2.1.6). Catalysed by acetolactate synthase I/II/III large subunit: AB3L03_20905; acetolactate synthase I/III small subunit: ilvN.
Step 7: (S)-2-Aceto-2-hydroxybutanoate <=> (R)-3-Hydroxy-3-methyl-2-oxopentanoate (R05069, EC 1.1.1.86). Catalysed by ketol-acid reductoisomerase: ilvC.
Step 8: (R)-3-Hydroxy-3-methyl-2-oxopentanoate => (R)-2,3-Dihydroxy-3-methylpentanoate. (R)-2,3-Dihydroxy-3-methylpentanoate + NADP+ <=> (R)-3-Hydroxy-3-methyl-2-oxopentanoate + NADPH + H+ (R05068, EC 1.1.1.86). Catalysed by ketol-acid reductoisomerase: ilvC.
Step 9: (R)-2,3-Dihydroxy-3-methylpentanoate => (S)-3-Methyl-2-oxopentanoic acid. (R)-2,3-Dihydroxy-3-methylpentanoate <=> (S)-3-Methyl-2-oxopentanoic acid + H2O (R05070, EC 4.2.1.9). Catalysed by dihydroxy-acid dehydratase: ilvD.
Step 10: (S)-3-Methyl-2-oxopentanoic acid <=> L-Isoleucine. Reaction R02199.

Reaction sequence 2 (genes listed for only part of it):
Step 1: Oxaloacetate + Acetyl-CoA => Citrate. Citrate + CoA <=> Acetyl-CoA + H2O + Oxaloacetate (R00351, EC 2.3.3.1). Catalysed by citrate synthase: gltA (AB3L03_36320).
Step 2: Citrate => Isocitrate. Citrate <=> cis-Aconitate + H2O (R01325, EC 4.2.1.3). Catalysed by aconitate hydratase A / 2-methylisocitrate dehydratase: acnA (AB3L03_18465). Then: Isocitrate <=> cis-Aconitate + H2O (R01900, EC 4.2.1.3). Catalysed by aconitate hydratase A / 2-methylisocitrate dehydratase: acnA. Alternatively: Citrate <=> Isocitrate (R01324, EC 4.2.1.3). Catalysed by aconitate hydratase A / 2-methylisocitrate dehydratase: acnA.
Step 3: Isocitrate => 2-Oxoglutarate. Reaction R01899 then R00268 or R00267 or R00709.

Reaction sequence 3 (genes listed for only part of it):
Step 1: 3-Methyl-2-oxobutanoic acid + Acetyl-CoA => alpha-Isopropylmalate. Reaction R01213.
Step 2: alpha-Isopropylmalate => (2R,3S)-3-Isopropylmalate. alpha-Isopropylmalate <=> 2-Isopropylmaleate + H2O (R03968, EC 4.2.1.33). Catalysed by 3-isopropylmalate/(R)-2-methylmalate dehydratase large subunit: leuC (AB3L03_18365); 3-isopropylmalate/(R)-2-methylmalate dehydratase small subunit: leuD (AB3L03_18335). Then: (2R,3S)-3-Isopropylmalate <=> 2-Isopropylmaleate + H2O (R04001, EC 4.2.1.33). Catalysed by 3-isopropylmalate/(R)-2-methylmalate dehydratase large subunit: leuC; 3-isopropylmalate/(R)-2-methylmalate dehydratase small subunit: leuD.
Step 3: (2R,3S)-3-Isopropylmalate => 4-Methyl-2-oxopentanoate. Reaction R04426 then R01652.

Further reactions:
* N-Acetyl-L-glutamate => N-Acetyl-L-glutamate 5-phosphate. ATP + N-Acetyl-L-glutamate <=> ADP + N-Acetyl-L-glutamate 5-phosphate (R02649, EC 2.7.2.8). Catalysed by acetylglutamate kinase: argB (AB3L03_20010).
* N-Acetyl-L-glutamate 5-phosphate => N-Acetyl-L-glutamate 5-semialdehyde. N-Acetyl-L-glutamate 5-semialdehyde + Orthophosphate + NADP+ <=> N-Acetyl-L-glutamate 5-phosphate + NADPH + H+ (R03443, EC 1.2.1.38). Catalysed by N-acetyl-gamma-glutamyl-phosphate reductase: argC (AB3L03_00870).
* (R)-2-Methylmalate => 2-Methylmaleate. (R)-2-Methylmalate <=> 2-Methylmaleate + H2O (R03896, EC 4.2.1.35). Catalysed by 3-isopropylmalate/(R)-2-methylmalate dehydratase large subunit: leuC; 3-isopropylmalate/(R)-2-methylmalate dehydratase small subunit: leuD.
* 2-Methylmaleate => D-erythro-3-Methylmalate. 2-Methylmaleate + H2O <=> D-erythro-3-Methylmalate (R03898, EC 4.2.1.35). Catalysed by 3-isopropylmalate/(R)-2-methylmalate dehydratase large subunit: leuC; 3-isopropylmalate/(R)-2-methylmalate dehydratase small subunit: leuD.
* L-Aspartate 4-semialdehyde => L-2,4-Diaminobutanoate. L-Glutamate + L-Aspartate 4-semialdehyde <=> 2-Oxoglutarate + L-2,4-Diaminobutanoate (R06977, EC 2.6.1.76). Catalysed by diaminobutyrate-2-oxoglutarate transaminase: ectB (AB3L03_11450).
* 2-Oxoglutarate => Succinyl-CoA. 2-Oxoglutarate + CoA + NAD+ <=> Succinyl-CoA + CO2 + NADH + H+ (R08549, EC 1.2.1.105). Catalysed by dihydrolipoyl dehydrogenase: lpdA (AB3L03_18550), lpdA (AB3L03_36540); 2-oxoglutarate dehydrogenase E2 component (dihydrolipoamide succinyltransferase): odhB (AB3L03_18540).
* 2-Oxoadipate => Glutaryl-CoA. 2-Oxoadipate + CoA + NAD+ <=> Glutaryl-CoA + CO2 + NADH + H+ (R01933, EC 1.2.1.-). Catalysed by dihydrolipoyl dehydrogenase: lpdA; 2-oxoglutarate dehydrogenase E2 component (dihydrolipoamide succinyltransferase): odhB.
* Pyruvate => Acetyl-CoA. Pyruvate + CoA + NAD+ <=> Acetyl-CoA + CO2 + NADH + H+ (R00209, EC 1.2.1.104). Catalysed by pyruvate dehydrogenase E1 component subunit alpha: pdhA (AB3L03_36510); dihydrolipoyl dehydrogenase: lpdA.
* 3-Methyl-2-oxobutanoic acid => 2-Methylpropanoyl-CoA. 3-Methyl-2-oxobutanoic acid + CoA + NAD+ <=> 2-Methylpropanoyl-CoA + CO2 + NADH + H+ (R01210, EC 1.2.1.25). Catalysed by dihydrolipoyl dehydrogenase: lpdA.
* (S)-3-Methyl-2-oxopentanoic acid => (S)-2-Methylbutanoyl-CoA. (S)-3-Methyl-2-oxopentanoic acid + CoA + NAD+ <=> (S)-2-Methylbutanoyl-CoA + CO2 + NADH + H+ (R03171, EC 1.2.1.25). Catalysed by dihydrolipoyl dehydrogenase: lpdA.
* alpha-Isopropylmalate => (2R,3S)-3-Isopropylmalate. (2R,3S)-3-Isopropylmalate <=> alpha-Isopropylmalate (R10170, EC 4.2.1.33). Catalysed by 3-isopropylmalate/(R)-2-methylmalate dehydratase large subunit: leuC; 3-isopropylmalate/(R)-2-methylmalate dehydratase small subunit: leuD.
* 4-Methyl-2-oxopentanoate => 3-Methylbutanoyl-CoA. 4-Methyl-2-oxopentanoate + CoA + NAD+ <=> 3-Methylbutanoyl-CoA + CO2 + NADH + H+ (R01651, EC 1.2.1.25). Catalysed by dihydrolipoyl dehydrogenase: lpdA.
* L-Alanine <=> Pyruvate. L-Alanine + Glyoxylate <=> Pyruvate + Glycine (R00369, EC 2.6.1.44). Catalysed by alanine-glyoxylate transaminase / serine-glyoxylate transaminase / serine-pyruvate transaminase: AB3L03_18885.
* 2-(2'-Methylthio)ethylmalic acid <=> 3-(2'-Methylthio)ethylmalic acid (R08620, EC 4.2.1.170). Catalysed by 3-isopropylmalate/(R)-2-methylmalate dehydratase large subunit: leuC.
* 2-(3'-Methylthio)propylmalic acid <=> 3-(3'-Methylthio)propylmalic acid (R08624, EC 4.2.1.170). Catalysed by 3-isopropylmalate/(R)-2-methylmalate dehydratase large subunit: leuC.
* 2-(4'-Methylthio)butylmalic acid <=> 3-(4'-Methylthio)butylmalic acid (R08628, EC 4.2.1.170). Catalysed by 3-isopropylmalate/(R)-2-methylmalate dehydratase large subunit: leuC.
* 2-(5'-Methylthio)pentylmalic acid <=> 3-(5'-Methylthio)pentylmalic acid (R08634, EC 4.2.1.170). Catalysed by 3-isopropylmalate/(R)-2-methylmalate dehydratase large subunit: leuC.
* 2-(6'-Methylthio)hexylmalic acid <=> 3-(6'-Methylthio)hexylmalic acid (R08641, EC 4.2.1.170). Catalysed by 3-isopropylmalate/(R)-2-methylmalate dehydratase large subunit: leuC.
* 2-(7'-Methylthio)heptylmalic acid <=> 3-(7'-Methylthio)heptylmalic acid (R08645, EC 4.2.1.170). Catalysed by 3-isopropylmalate/(R)-2-methylmalate dehydratase large subunit: leuC.

The pathway described above: 2-Oxocarboxylic acid metabolism - Bradyrhizobium lupini
KEGG pathway blup01210
Class: Pathway map

Modules complete in this genome:
* Valine/isoleucine biosynthesis, pyruvate => valine / 2-oxobutanoate => isoleucine (M00019)
* Citrate cycle, first carbon oxidation, oxaloacetate => 2-oxoglutarate (M00010)
* Leucine biosynthesis, 2-oxoisovalerate => 2-oxoisocaproate (M00432)
